Path2Models BMID000000142069: Biosynthesis of unsaturated fatty acids
Organism: Mycobacterium indicus pranii MTCC 9506
14 reactions and 14 genes.
The model assigns no subsystems; reactions are grouped by the KEGG pathway of their KEGG reaction, so a group may be only a fragment of its pathway. Arrows are two-way because the pipeline did not curate directions.

reaction | equation | compartment | EC | gene rule | PMID
Acyl-[acyl-carrier-protein],hydrogen-donor:oxygen oxidoreductase | Oleoyl-[acyl-carrier protein] + 2 H2O + an oxidized electron acceptor <=> Octadecanoyl-[acyl-carrier protein] + AH2 + dioxygen | intracellular | 1.14.19.2 | MIP_01188 or MIP_01807 | -
R07765 | H(+) + NADH(2-) + (2E)-Octadecenoyl-[acp] <=> Octadecanoyl-[acyl-carrier protein] + NAD(+) | intracellular | 1.3.1.93 | MIP_02372 or MIP_00250 or MIP_03632 | -
steroyl-CoA,hydrogen-donor:oxygen oxidoreductase | 2 H(+) + 2 ferrocytochrome b5 + stearoyl-CoA(4-) + dioxygen <=> 2 ferricytochrome b5 + 2 H2O + oleoyl-CoA(4-) | intracellular | 1.14.19.1 | MIP_01188 or MIP_01807 | -
Oleoyl-CoA hydrolase | H2O + oleoyl-CoA(4-) <=> H(+) + CoA + oleate | intracellular | 3.1.2.-, 3.1.2.2, 3.1.2.20 | MIP_04450 or MIP_04995 | -
R07763 | H(+) + 3-Oxostearoyl-[acp] + NADPH <=> 3-Hydroxyoctadecanoyl-[acp] + NADP(+) | intracellular | 1.1.1.100 | MIP_00956 or MIP_01027 or MIP_02254 or MIP_07298 or MIP_02372 | -
R07764 | H2O + (2E)-Octadecenoyl-[acp] <=> 3-Hydroxyoctadecanoyl-[acp] | intracellular | 4.2.1.134 | MIP_02372 | -
R07759 | H(+) + 3-oxooctadecanoyl-CoA(4-) + NADPH <=> 3-hydroxyoctadecanoyl-CoA(4-) + NADP(+) | intracellular | 1.1.1.-, 1.1.1.211, 1.1.1.330 | MIP_00956 or MIP_01027 or MIP_02254 or MIP_07298 | -
R07762 | CO(2) + 3-Oxostearoyl-[acp] + holo-[acyl-carrier protein] <=> carboxyacetyl-[acyl-carrier protein] + palmitoyl-[acyl-carrier protein] | intracellular | 2.3.1.179, 2.3.1.199, 2.3.1.41 | MIP_02372 | -
R07950 | FAD + (6Z,9Z,12Z,15Z,18Z)-Tetracosapentaenoyl-CoA <=> FADH2 + (2E,6Z,9Z,12Z,15Z,18Z)-Tetracosahexa-2,6,9,12,15,18-enoyl-CoA | intracellular | 1.3.3.6 | MIP_02874 | -
R07951 | H2O + (2E,6Z,9Z,12Z,15Z,18Z)-Tetracosahexa-2,6,9,12,15,18-enoyl-CoA <=> (6Z,9Z,12Z,15Z,18Z)-3-Hydroxytetracosapenta-6,9,12,15,18-enoyl-CoA | intracellular | 4.2.1.- | MIP_01435 | -
Stearoyl-CoA hydrolase | H2O + stearoyl-CoA(4-) <=> H(+) + CoA + stearate | intracellular | 3.1.2.2, 3.1.2.20 | MIP_04450 or MIP_04995 | -
Palmitoyl-CoA hydrolase | H2O + palmitoyl-CoA <=> H(+) + palmitate + CoA | intracellular | 3.1.2.2, 3.1.2.22 | MIP_04450 or MIP_04995 or MIP_03190 | -
R07934 | FAD + (6Z,9Z,12Z,15Z,18Z,21Z)-Tetracosahexaenoyl-CoA <=> FADH2 + (2E,6Z,9Z,12Z,15Z,18Z,21Z)-Tetracosahepta-2,6,9,12,15,18,21-enoyl- CoA | intracellular | 1.3.3.6 | MIP_02874 | -
R07935 | H2O + (2E,6Z,9Z,12Z,15Z,18Z,21Z)-Tetracosahepta-2,6,9,12,15,18,21-enoyl- CoA <=> (6Z,9Z,12Z,15Z,18Z,21Z)-3-Hydroxytetracosahexa-6,9,12,15,18,21- enoyl-CoA | intracellular | 4.2.1.-, 4.2.1.74 | MIP_01435 | -